filtered-Reactions.tbl (DriesClose/Validation-PaRMMoSaHN), a genome-scale metabolic model of an organism or community that the file does not name: subsystems with one or two reactions (part 3 of 4)

- S-Adenosyl-L-methionine + Caffeoyl-CoA ⇌ H+ + S-Adenosyl-homocysteine + Feruloyl-CoA in the cytosol. S-Adenosyl-L-methionine:caffeoyl-CoA 3-O-methyltransferase (EC 2.1.1.104), encoded by KDHFCO_09870.
- S-Adenosyl-L-methionine + 5-Hydroxyferuloyl-CoA ⇌ 2 H+ + S-Adenosyl-homocysteine + Sinapoyl-CoA in the cytosol. S-adenosyl-L-methionine:caffeoyl-CoA 3-O-methyltransferase (EC 2.1.1.104), encoded by KDHFCO_09870.
Subsystem: capsaicin biosynthesis

- S-Adenosyl-L-methionine + Caffeoyl-CoA ⇌ H+ + S-Adenosyl-homocysteine + Feruloyl-CoA in the cytosol. S-Adenosyl-L-methionine:caffeoyl-CoA 3-O-methyltransferase (EC 2.1.1.104), encoded by KDHFCO_09870.
- S-Adenosyl-L-methionine + 5-Hydroxyferuloyl-CoA ⇌ 2 H+ + S-Adenosyl-homocysteine + Sinapoyl-CoA in the cytosol. S-adenosyl-L-methionine:caffeoyl-CoA 3-O-methyltransferase (EC 2.1.1.104), encoded by KDHFCO_09870.
Subsystem: scopoletin biosynthesis

- S-Adenosyl-L-methionine + Caffeoyl-CoA ⇌ H+ + S-Adenosyl-homocysteine + Feruloyl-CoA in the cytosol. S-Adenosyl-L-methionine:caffeoyl-CoA 3-O-methyltransferase (EC 2.1.1.104), encoded by KDHFCO_09870.
- S-Adenosyl-L-methionine + 5-Hydroxyferuloyl-CoA ⇌ 2 H+ + S-Adenosyl-homocysteine + Sinapoyl-CoA in the cytosol. S-adenosyl-L-methionine:caffeoyl-CoA 3-O-methyltransferase (EC 2.1.1.104), encoded by KDHFCO_09870.
Subsystem: phenylpropanoids methylation (ice plant)

- H2O + Acetyl-CoA + Acetoacetyl-CoA → H+ + CoA + HMG-CoA in the cytosol. acetyl-CoA:acetoacetyl-CoA C-acetyltransferase (thioester-hydrolysing, carboxymethyl-forming) (EC 2.3.3.10, 4.1.3.5), encoded by KDHFCO_04865.
Subsystem: ferrichrome A biosynthesis

- Isopentenyldiphosphate + Geranyldiphosphate → PPi + H+ + Farnesyldiphosphate in the cytosol. Geranyl-diphosphate:isopentenyl-diphosphate geranyltrans-transferase (EC 2.5.1.10), encoded by KDHFCO_08770.
- Isopentenyldiphosphate + Farnesyldiphosphate → PPi + H+ + Geranylgeranyl diphosphate in the cytosol. trans,trans-Farnesyl-diphosphate:isopentenyl-diphosphate farnesyltranstransferase (EC 2.5.1.29), encoded by KDHFCO_08770.
Subsystem: methyl phomopsenoate biosynthesis

- 6-Phospho-D-gluconate → H2O + 2-Keto-3-deoxy-6-phosphogluconate in the cytosol. 6-Phospho-D-gluconate hydro-lyase(2-dehydro-3-deoxy-6-phospho-D-gluconate-forming) (EC 4.2.1.12), encoded by KDHFCO_06695.
- 6-Phospho-D-gluconate → H2O + 2-Dehydro-3-deoxy-D-galactonate 6-phosphate in the cytosol. 6-Phospho-D-gluconate hydro-lyase(2-dehydro-3-deoxy-6-phospho-D-gluconate-forming) (EC 4.2.1.12), encoded by KDHFCO_06695.
Subsystem: Entner-Doudoroff shunt

- Isopentenyldiphosphate + Farnesyldiphosphate → PPi + H+ + Geranylgeranyl diphosphate in the cytosol. trans,trans-Farnesyl-diphosphate:isopentenyl-diphosphate farnesyltranstransferase (EC 2.5.1.29), encoded by KDHFCO_08770.
Subsystem: geranylgeranyl diphosphate biosynthesis

- Isopentenyldiphosphate + Farnesyldiphosphate → PPi + H+ + Geranylgeranyl diphosphate in the cytosol. trans,trans-Farnesyl-diphosphate:isopentenyl-diphosphate farnesyltranstransferase (EC 2.5.1.29), encoded by KDHFCO_08770.
Subsystem: fusicoccin A biosynthesis

- Isopentenyldiphosphate + Farnesyldiphosphate → PPi + H+ + Geranylgeranyl diphosphate in the cytosol. trans,trans-Farnesyl-diphosphate:isopentenyl-diphosphate farnesyltranstransferase (EC 2.5.1.29), encoded by KDHFCO_08770.
Subsystem: plaunotol biosynthesis

- Isopentenyldiphosphate + Farnesyldiphosphate → PPi + H+ + Geranylgeranyl diphosphate in the cytosol. trans,trans-Farnesyl-diphosphate:isopentenyl-diphosphate farnesyltranstransferase (EC 2.5.1.29), encoded by KDHFCO_08770.
Subsystem: paspaline biosynthesis

- Isopentenyldiphosphate + Farnesyldiphosphate → PPi + H+ + Geranylgeranyl diphosphate in the cytosol. trans,trans-Farnesyl-diphosphate:isopentenyl-diphosphate farnesyltranstransferase (EC 2.5.1.29), encoded by KDHFCO_08770.
Subsystem: brassicicene C biosynthesis

- Isopentenyldiphosphate + Farnesyldiphosphate → PPi + H+ + Geranylgeranyl diphosphate in the cytosol. trans,trans-Farnesyl-diphosphate:isopentenyl-diphosphate farnesyltranstransferase (EC 2.5.1.29), encoded by KDHFCO_08770.
Subsystem: ophiobolin F biosynthesis

- ATP + D-fructose-1-phosphate → H+ + ADP + D-fructose-1,6-bisphosphate in the cytosol. ATP:D-fructose-1-phosphate 6-phosphotransferase (EC 2.7.1.56), encoded by KDHFCO_08145.
- ATP + D-Tagatose 6-phosphate → H+ + ADP + D-Tagatose 1,6-biphosphate in the cytosol. ATP:D-tagatose-6-phosphate 1-phosphotransferase (EC 2.7.1.11), encoded by KDHFCO_05860 or KDHFCO_08145.
Subsystem: fructose degradation

- 2 H+ + 2 NADH + HMG-CoA → 2 NAD + CoA + Mevalonic acid in the cytosol. (R)-Mevalonate:NAD+ oxidoreductase (CoA-acetylating) (EC 1.1.1.88), encoded by KDHFCO_04875.
Subsystem: mevalonate degradation

- N-Acetyl-D-glucosamine 6-phosphate ⇌ N-Acetylmannosamine 6-phosphate in the cytosol. N-Acetyl-D-glucosamine 6-phosphate 2-epimerase (EC 5.1.3.9), encoded by KDHFCO_06885.
- N-Acyl-D-mannosamine 6-phosphate ⇌ N-Acyl-D-glucosamine 6-phosphate in the cytosol. N-Acyl-D-glucosamine 6-phosphate 2-epimerase (EC 5.1.3.9), encoded by KDHFCO_06885.
Subsystem: N-acetylneuraminate and N-acetylmannosamine degradation I

- H2O + Thiamin → H+ + Toxopyrimidine + 4-Methyl-5--2-hydroxyethyl-thiazole in the cytosol. Thiamin hydrolase (EC 3.5.99.2), encoded by KDHFCO_10160.
Subsystem: base-degraded thiamine salvage

- ATP + CoA + Ferulate → PPi + H+ + AMP + Feruloyl-CoA in the cytosol. Ferulate:CoA ligase (AMP-forming) (EC 6.2.1.34), no gene assigned.
Subsystem: flavonoid biosynthesis

- ATP + CoA + Ferulate → PPi + H+ + AMP + Feruloyl-CoA in the cytosol. Ferulate:CoA ligase (AMP-forming) (EC 6.2.1.34), no gene assigned.
Subsystem: xanthohumol biosynthesis

- ATP + CoA + Ferulate → PPi + H+ + AMP + Feruloyl-CoA in the cytosol. Ferulate:CoA ligase (AMP-forming) (EC 6.2.1.34), no gene assigned.
Subsystem: chlorogenic acid biosynthesis II

- ATP + CoA + Ferulate → PPi + H+ + AMP + Feruloyl-CoA in the cytosol. Ferulate:CoA ligase (AMP-forming) (EC 6.2.1.34), no gene assigned.
Subsystem: phaselate biosynthesis

- ATP + CoA + Ferulate → PPi + H+ + AMP + Feruloyl-CoA in the cytosol. Ferulate:CoA ligase (AMP-forming) (EC 6.2.1.34), no gene assigned.
Subsystem: ferulate degradation

- ATP + CoA + Ferulate → PPi + H+ + AMP + Feruloyl-CoA in the cytosol. Ferulate:CoA ligase (AMP-forming) (EC 6.2.1.34), no gene assigned.
Subsystem: caffeoylglucarate biosynthesis

- ATP + CoA + Ferulate → PPi + H+ + AMP + Feruloyl-CoA in the cytosol. Ferulate:CoA ligase (AMP-forming) (EC 6.2.1.34), no gene assigned.
Subsystem: 6-gingerol analog biosynthesis (engineered)

- ATP + CoA + Ferulate → PPi + H+ + AMP + Feruloyl-CoA in the cytosol. Ferulate:CoA ligase (AMP-forming) (EC 6.2.1.34), no gene assigned.
Subsystem: umbelliferone biosynthesis

- ATP + CoA + Ferulate → PPi + H+ + AMP + Feruloyl-CoA in the cytosol. Ferulate:CoA ligase (AMP-forming) (EC 6.2.1.34), no gene assigned.
Subsystem: 4-coumarate degradation (anaerobic)

- ATP + CoA + Ferulate → PPi + H+ + AMP + Feruloyl-CoA in the cytosol. Ferulate:CoA ligase (AMP-forming) (EC 6.2.1.34), no gene assigned.
Subsystem: naringenin biosynthesis (engineered)

- ATP + CoA + Ferulate → PPi + H+ + AMP + Feruloyl-CoA in the cytosol. Ferulate:CoA ligase (AMP-forming) (EC 6.2.1.34), no gene assigned.
Subsystem: hydroxycinnamate sugar acid ester biosynthesis

- ATP + CoA + Ferulate → PPi + H+ + AMP + Feruloyl-CoA in the cytosol. Ferulate:CoA ligase (AMP-forming) (EC 6.2.1.34), no gene assigned.
Subsystem: Amaryllidacea alkaloids biosynthesis

- ATP + CoA + Ferulate → PPi + H+ + AMP + Feruloyl-CoA in the cytosol. Ferulate:CoA ligase (AMP-forming) (EC 6.2.1.34), no gene assigned.
Subsystem: flavonoid di-C-glucosylation

- ATP + CoA + Ferulate → PPi + H+ + AMP + Feruloyl-CoA in the cytosol. Ferulate:CoA ligase (AMP-forming) (EC 6.2.1.34), no gene assigned.
Subsystem: 4-coumarate degradation (aerobic)

- ATP + CoA + Ferulate → PPi + H+ + AMP + Feruloyl-CoA in the cytosol. Ferulate:CoA ligase (AMP-forming) (EC 6.2.1.34), no gene assigned.
Subsystem: trans-caffeate degradation (aerobic)

- 2-Oxoglutarate + 5-Aminopentanoate ⇌ L-Glutamate + 5-Oxopentanoate in the cytosol. 5-Aminopentanoate:2-oxoglutarate aminotransferase (EC 2.6.1.48), encoded by KDHFCO_09125.
Subsystem: L-lysine degradation III

- 2-Oxoglutarate + 5-Aminopentanoate ⇌ L-Glutamate + 5-Oxopentanoate in the cytosol. 5-Aminopentanoate:2-oxoglutarate aminotransferase (EC 2.6.1.48), encoded by KDHFCO_09125.
Subsystem: L-lysine degradation IV

- Glucose-1-phosphate + TTP ⇌ PPi + dTDPglucose in the cytosol. dTTP:alpha-D-glucose-1-phosphate thymidylyltransferase (EC 2.7.7.24), encoded by KDHFCO_01090.
- dTDPglucose → H2O + dTDP-4-oxo-6-deoxy-D-glucose in the cytosol. dTDPglucose 4,6-hydro-lyase (EC 4.2.1.46), encoded by KDHFCO_01105.
Subsystem: dTDP-D-forosamine biosynthesis

- Glucose-1-phosphate + TTP ⇌ PPi + dTDPglucose in the cytosol. dTTP:alpha-D-glucose-1-phosphate thymidylyltransferase (EC 2.7.7.24), encoded by KDHFCO_01090.
- dTDPglucose → H2O + dTDP-4-oxo-6-deoxy-D-glucose in the cytosol. dTDPglucose 4,6-hydro-lyase (EC 4.2.1.46), encoded by KDHFCO_01105.
Subsystem: dTDP-D-desosamine biosynthesis

- Glucose-1-phosphate + TTP ⇌ PPi + dTDPglucose in the cytosol. dTTP:alpha-D-glucose-1-phosphate thymidylyltransferase (EC 2.7.7.24), encoded by KDHFCO_01090.
- dTDPglucose → H2O + dTDP-4-oxo-6-deoxy-D-glucose in the cytosol. dTDPglucose 4,6-hydro-lyase (EC 4.2.1.46), encoded by KDHFCO_01105.
Subsystem: dTDP-3-acetamido-alpha-D-fucose biosynthesis

- Glucose-1-phosphate + TTP ⇌ PPi + dTDPglucose in the cytosol. dTTP:alpha-D-glucose-1-phosphate thymidylyltransferase (EC 2.7.7.24), encoded by KDHFCO_01090.
- dTDPglucose → H2O + dTDP-4-oxo-6-deoxy-D-glucose in the cytosol. dTDPglucose 4,6-hydro-lyase (EC 4.2.1.46), encoded by KDHFCO_01105.
Subsystem: dTDP-D-olivose, dTDP-D-oliose and dTDP-D-mycarose biosynthesis

- Glucose-1-phosphate + TTP ⇌ PPi + dTDPglucose in the cytosol. dTTP:alpha-D-glucose-1-phosphate thymidylyltransferase (EC 2.7.7.24), encoded by KDHFCO_01090.
- dTDPglucose → H2O + dTDP-4-oxo-6-deoxy-D-glucose in the cytosol. dTDPglucose 4,6-hydro-lyase (EC 4.2.1.46), encoded by KDHFCO_01105.
Subsystem: dTDP-L-olivose biosynthesis

- Glucose-1-phosphate + TTP ⇌ PPi + dTDPglucose in the cytosol. dTTP:alpha-D-glucose-1-phosphate thymidylyltransferase (EC 2.7.7.24), encoded by KDHFCO_01090.
- dTDPglucose → H2O + dTDP-4-oxo-6-deoxy-D-glucose in the cytosol. dTDPglucose 4,6-hydro-lyase (EC 4.2.1.46), encoded by KDHFCO_01105.
Subsystem: dTDP-L-mycarose biosynthesis

- Glucose-1-phosphate + TTP ⇌ PPi + dTDPglucose in the cytosol. dTTP:alpha-D-glucose-1-phosphate thymidylyltransferase (EC 2.7.7.24), encoded by KDHFCO_01090.
- dTDPglucose → H2O + dTDP-4-oxo-6-deoxy-D-glucose in the cytosol. dTDPglucose 4,6-hydro-lyase (EC 4.2.1.46), encoded by KDHFCO_01105.
Subsystem: dTDP-L-megosamine biosynthesis

- Glucose-1-phosphate + TTP ⇌ PPi + dTDPglucose in the cytosol. dTTP:alpha-D-glucose-1-phosphate thymidylyltransferase (EC 2.7.7.24), encoded by KDHFCO_01090.
- dTDPglucose → H2O + dTDP-4-oxo-6-deoxy-D-glucose in the cytosol. dTDPglucose 4,6-hydro-lyase (EC 4.2.1.46), encoded by KDHFCO_01105.
Subsystem: dTDP-4-O-demethyl-beta-L-noviose biosynthesis

- Glucose-1-phosphate + TTP ⇌ PPi + dTDPglucose in the cytosol. dTTP:alpha-D-glucose-1-phosphate thymidylyltransferase (EC 2.7.7.24), encoded by KDHFCO_01090.
- dTDPglucose → H2O + dTDP-4-oxo-6-deoxy-D-glucose in the cytosol. dTDPglucose 4,6-hydro-lyase (EC 4.2.1.46), encoded by KDHFCO_01105.
Subsystem: dTDP-D-beta-fucofuranose biosynthesis

- Glucose-1-phosphate + TTP ⇌ PPi + dTDPglucose in the cytosol. dTTP:alpha-D-glucose-1-phosphate thymidylyltransferase (EC 2.7.7.24), encoded by KDHFCO_01090.
- dTDPglucose → H2O + dTDP-4-oxo-6-deoxy-D-glucose in the cytosol. dTDPglucose 4,6-hydro-lyase (EC 4.2.1.46), encoded by KDHFCO_01105.
Subsystem: dTDP-N-acetylthomosamine biosynthesis

- Glucose-1-phosphate + TTP ⇌ PPi + dTDPglucose in the cytosol. dTTP:alpha-D-glucose-1-phosphate thymidylyltransferase (EC 2.7.7.24), encoded by KDHFCO_01090.
- dTDPglucose → H2O + dTDP-4-oxo-6-deoxy-D-glucose in the cytosol. dTDPglucose 4,6-hydro-lyase (EC 4.2.1.46), encoded by KDHFCO_01105.
Subsystem: dTDP-N-acetylviosamine biosynthesis

- Glucose-1-phosphate + TTP ⇌ PPi + dTDPglucose in the cytosol. dTTP:alpha-D-glucose-1-phosphate thymidylyltransferase (EC 2.7.7.24), encoded by KDHFCO_01090.
- dTDPglucose → H2O + dTDP-4-oxo-6-deoxy-D-glucose in the cytosol. dTDPglucose 4,6-hydro-lyase (EC 4.2.1.46), encoded by KDHFCO_01105.
Subsystem: dTDP-3-acetamido-3,6-dideoxy-alpha-D-glucose biosynthesis

- Glucose-1-phosphate + TTP ⇌ PPi + dTDPglucose in the cytosol. dTTP:alpha-D-glucose-1-phosphate thymidylyltransferase (EC 2.7.7.24), encoded by KDHFCO_01090.
- dTDPglucose → H2O + dTDP-4-oxo-6-deoxy-D-glucose in the cytosol. dTDPglucose 4,6-hydro-lyase (EC 4.2.1.46), encoded by KDHFCO_01105.
Subsystem: dTDP-6-deoxy-alpha-D-allose biosynthesis

- Glucose-1-phosphate + TTP ⇌ PPi + dTDPglucose in the cytosol. dTTP:alpha-D-glucose-1-phosphate thymidylyltransferase (EC 2.7.7.24), encoded by KDHFCO_01090.
- dTDPglucose → H2O + dTDP-4-oxo-6-deoxy-D-glucose in the cytosol. dTDPglucose 4,6-hydro-lyase (EC 4.2.1.46), encoded by KDHFCO_01105.
Subsystem: dTDP-alpha-D-mycaminose biosynthesis

- Glucose-1-phosphate + TTP ⇌ PPi + dTDPglucose in the cytosol. dTTP:alpha-D-glucose-1-phosphate thymidylyltransferase (EC 2.7.7.24), encoded by KDHFCO_01090.
- dTDPglucose → H2O + dTDP-4-oxo-6-deoxy-D-glucose in the cytosol. dTDPglucose 4,6-hydro-lyase (EC 4.2.1.46), encoded by KDHFCO_01105.
Subsystem: dTDP-beta-L-4-epi-vancosamine biosynthesis

- Glucose-1-phosphate + TTP ⇌ PPi + dTDPglucose in the cytosol. dTTP:alpha-D-glucose-1-phosphate thymidylyltransferase (EC 2.7.7.24), encoded by KDHFCO_01090.
- dTDPglucose → H2O + dTDP-4-oxo-6-deoxy-D-glucose in the cytosol. dTDPglucose 4,6-hydro-lyase (EC 4.2.1.46), encoded by KDHFCO_01105.
Subsystem: dTDP-beta-L-digitoxose biosynthesis

- Glucose-1-phosphate + TTP ⇌ PPi + dTDPglucose in the cytosol. dTTP:alpha-D-glucose-1-phosphate thymidylyltransferase (EC 2.7.7.24), encoded by KDHFCO_01090.
- dTDPglucose → H2O + dTDP-4-oxo-6-deoxy-D-glucose in the cytosol. dTDPglucose 4,6-hydro-lyase (EC 4.2.1.46), encoded by KDHFCO_01105.
Subsystem: dTDP-D-ravidosamine and dTDP-4-acetyl-D-ravidosamine biosynthesis

- Glucose-1-phosphate + TTP ⇌ PPi + dTDPglucose in the cytosol. dTTP:alpha-D-glucose-1-phosphate thymidylyltransferase (EC 2.7.7.24), encoded by KDHFCO_01090.
- dTDPglucose → H2O + dTDP-4-oxo-6-deoxy-D-glucose in the cytosol. dTDPglucose 4,6-hydro-lyase (EC 4.2.1.46), encoded by KDHFCO_01105.
Subsystem: dTDP-L-daunosamine biosynthesis

- Glucose-1-phosphate + TTP ⇌ PPi + dTDPglucose in the cytosol. dTTP:alpha-D-glucose-1-phosphate thymidylyltransferase (EC 2.7.7.24), encoded by KDHFCO_01090.
- dTDPglucose → H2O + dTDP-4-oxo-6-deoxy-D-glucose in the cytosol. dTDPglucose 4,6-hydro-lyase (EC 4.2.1.46), encoded by KDHFCO_01105.
Subsystem: dTDP-sibirosamine biosynthesis

- NAD + (S,S)-2,3-Butanediol ⇌ H+ + NADH + ACTN in the cytosol. (S,S)-Butane-2,3-diol:NAD+ oxidoreductase (EC 1.1.1.76), encoded by KDHFCO_01795 or KDHFCO_08510.
Subsystem: (S,S)-butanediol degradation

- NAD + (S,S)-2,3-Butanediol ⇌ H+ + NADH + ACTN in the cytosol. (S,S)-Butane-2,3-diol:NAD+ oxidoreductase (EC 1.1.1.76), encoded by KDHFCO_01795 or KDHFCO_08510.
Subsystem: (S,S)-butanediol biosynthesis

- H+ + NADH + Propanal ⇌ NAD + Optal in the cytosol. Propane-1,3-diol:NAD+ 1-oxidoreductase (EC 1.1.1.1), encoded by KDHFCO_12640.
- NAD + 1,3-Propanediol ⇌ H+ + NADH + 3-Hydroxypropanal in the cytosol. propane-1,3-diol:NAD+ 1-oxidoreductase (EC 1.1.1.202), encoded by KDHFCO_12640.
Subsystem: glycerol degradation III

- NAD + Bilirubin ⇌ H+ + NADH + Biliverdin in the cytosol. Bilirubin:NAD+ oxidoreductase (EC 1.3.1.24), encoded by KDHFCO_07575.
- NADP + Bilirubin ⇌ H+ + NADPH + Biliverdin in the cytosol. Bilirubin:NADP+ oxidoreductase (EC 1.3.1.24), encoded by KDHFCO_07575.
Subsystem: heme degradation I

- D-Xylonate → H2O + 2-Dehydro-3-deoxy-D-xylonate in the cytosol. D-Xylonate hydro-lyase (EC 4.2.1.82), encoded by KDHFCO_06695.
Subsystem: D-xylose degradation III

- D-Xylonate → H2O + 2-Dehydro-3-deoxy-D-xylonate in the cytosol. D-Xylonate hydro-lyase (EC 4.2.1.82), encoded by KDHFCO_06695.
Subsystem: D-xylose degradation IV

- D-Xylonate → H2O + 2-Dehydro-3-deoxy-D-xylonate in the cytosol. D-Xylonate hydro-lyase (EC 4.2.1.82), encoded by KDHFCO_06695.
Subsystem: D-xylose degradation V

- D-Xylonate → H2O + 2-Dehydro-3-deoxy-D-xylonate in the cytosol. D-Xylonate hydro-lyase (EC 4.2.1.82), encoded by KDHFCO_06695.
Subsystem: D-xylose degradation VI

- H+ + NADPH + 2-trans-Hexadecenal → NADP + Hexadecanal in the cytosol. hexadecanal:NADP+ delta2-oxidoreductase (EC 1.3.1.27), encoded by KDHFCO_08170 or KDHFCO_12555.
Subsystem: sphingosine and sphingosine-1-phosphate metabolism

- NADP + Pantoate ⇌ H+ + NADPH + 2-Dehydropantoate in the cytosol. (R)-Pantoate:NADP+ 2-oxidoreductase (EC 1.1.1.169), encoded by KDHFCO_05915.
Subsystem: phosphopantothenate biosynthesis III (archaebacteria)

- L-Arabinonate → H2O + 2-Dehydro-3-deoxy-L-pentonate in the cytosol. L-Arabinonate hydro-lyase (EC 4.2.1.25), encoded by KDHFCO_06695.
Subsystem: L-arabinose degradation III

- L-Arabinonate → H2O + 2-Dehydro-3-deoxy-L-pentonate in the cytosol. L-Arabinonate hydro-lyase (EC 4.2.1.25), encoded by KDHFCO_06695.
Subsystem: L-arabinose degradation IV

- L-Arabinonate → H2O + 2-Dehydro-3-deoxy-L-pentonate in the cytosol. L-Arabinonate hydro-lyase (EC 4.2.1.25), encoded by KDHFCO_06695.
Subsystem: L-arabinose degradation V

- NADP + (+)-Neomenthol ⇌ H+ + NADPH + l-Menthone in the cytosol. (+)-neomenthol:NADP+ oxidoreductase (EC 1.1.1.208), encoded by KDHFCO_00820.
Subsystem: menthol biosynthesis

- H+ + NADPH + Hg2+ → NADP + Hg in the cytosol. Hg:NADP+ oxidoreductase (EC 1.16.1.1), encoded by KDHFCO_00385 or KDHFCO_08830 or KDHFCO_12095.
Subsystem: phenylmercury acetate degradation

- H+ + FAD + Sorbitol → L-Sorbose + FADH2 in the cytosol. D-Sorbitol:(acceptor) 1-oxidoreductase (EC 1.1.99.21), encoded by KDHFCO_08510.
Subsystem: L-ascorbate biosynthesis III

- H+ + FAD + Sorbitol → L-Sorbose + FADH2 in the cytosol. D-Sorbitol:(acceptor) 1-oxidoreductase (EC 1.1.99.21), encoded by KDHFCO_08510.
Subsystem: 2-keto-L-gulonate biosynthesis

- NAD + Dulcose ⇌ H+ + NADH + D-Tagatose in the cytosol. Galactitol:NAD+ 2-oxidoreductase (EC 1.1.1.16), encoded by KDHFCO_08510.
Subsystem: D-altritol and galactitol degradation

- NAD + BDOH ⇌ H+ + NADH + ACTN in the cytosol. (R,R)-Butane-2,3-diol:NAD+ oxidoreductase (EC 1.1.1.4, 1.1.1.74), encoded by KDHFCO_08515.
Subsystem: (R,R)-butanediol degradation

- NAD + BDOH ⇌ H+ + NADH + ACTN in the cytosol. (R,R)-Butane-2,3-diol:NAD+ oxidoreductase (EC 1.1.1.4, 1.1.1.74), encoded by KDHFCO_08515.
Subsystem: (R,R)-butanediol biosynthesis

- ATP + CoA + 2-Furoate → PPi + AMP + 2-Furoyl-CoA in the cytosol. 2-Furoate:CoA ligase (AMP-forming) (EC 6.2.1.31), encoded by KDHFCO_09475.
Subsystem: 5-hydroxymethylfurfural degradation

- ATP + CoA + 2-Furoate → PPi + AMP + 2-Furoyl-CoA in the cytosol. 2-Furoate:CoA ligase (AMP-forming) (EC 6.2.1.31), encoded by KDHFCO_09475.
Subsystem: furfural degradation

- H+ + (R)-4'-Phosphopantothenoyl-L-cysteine → CO2 + Phosphopantetheine in the cytosol. N-[(R)-4'-Phosphopantothenoyl]-L-cysteine carboxy-lyase (EC 4.1.1.36), encoded by KDHFCO_02895.
- ATP + Phosphopantetheine ⇌ PPi + Dephospho-CoA in the cytosol. ATP:pantetheine-4'-phosphate adenylyltransferase (EC 2.7.7.3), encoded by KDHFCO_12700.
Subsystem: coenzyme A biosynthesis III (archaea)

- 5-Dehydroquinate → H2O + 3-Dehydroshikimate in the cytosol. 3-Dehydroquinate hydro-lyase (EC 4.2.1.10), encoded by KDHFCO_04120.
Subsystem: gallate biosynthesis

- 5-Dehydroquinate → H2O + 3-Dehydroshikimate in the cytosol. 3-Dehydroquinate hydro-lyase (EC 4.2.1.10), encoded by KDHFCO_04120.
Subsystem: quinate degradation I

- O-Acetyl-L-serine + Pyrazole → H+ + Acetate + beta-Pyrazol-1-ylalanine in the cytosol. O3-acetyl-L-serine:pyrazole 1-(2-amino-2-carboxyethyl)transferase (EC 2.5.1.51), encoded by KDHFCO_02640 or KDHFCO_09210.
Subsystem: beta-pyrazole-1-ylalanine biosynthesis

- Pyruvate + L-Arginine ⇌ L-Alanine + 2-Oxo-5-guanidinopentanoate in the cytosol. L-arginine:pyruvate aminotransferase (EC 2.6.1.84), encoded by KDHFCO_00365 or KDHFCO_10455.
- H+ + 2-Oxo-5-guanidinopentanoate → CO2 + 4-Guanidinobutanal in the cytosol. 2-oxo-5-Guanidinopentanoate carboxy-lyase (EC 4.1.1.75), encoded by KDHFCO_06690 or KDHFCO_06850 or KDHFCO_12040.
Subsystem: L-arginine degradation IX (arginine:pyruvate transaminase pathway)

- H+ + 2-Oxo-5-guanidinopentanoate → CO2 + 4-Guanidinobutanal in the cytosol. 2-oxo-5-Guanidinopentanoate carboxy-lyase (EC 4.1.1.75), encoded by KDHFCO_06690 or KDHFCO_06850 or KDHFCO_12040.
Subsystem: L-arginine degradation VIII (arginine oxidase pathway)

- H+ + 2-Oxo-5-guanidinopentanoate → CO2 + 4-Guanidinobutanal in the cytosol. 2-oxo-5-Guanidinopentanoate carboxy-lyase (EC 4.1.1.75), encoded by KDHFCO_06690 or KDHFCO_06850 or KDHFCO_12040.
Subsystem: L-arginine degradation XII

- 4-Methyl-5--2-phosphoethyl-thiazole + 4-Amino-2-methyl-5-diphosphomethylpyrimidine → PPi + Thiamine phosphate in the cytosol. 2-methyl-4-amino-5-hydroxymethylpyrimidine-diphosphate:4-methyl-5-(2-phosphoethyl)-thiazole 2-methyl-4-aminopyridine-5-methenyltransferase (EC 2.5.1.3), encoded by KDHFCO_06350.
- H+ + 4-Amino-2-methyl-5-diphosphomethylpyrimidine + 2-(2-Carboxy-4-methylthiazol-5-yl)ethyl phosphate → PPi + CO2 + Thiamine phosphate in the cytosol. thiamine-phosphate diphosphorylase (EC 2.5.1.3), encoded by KDHFCO_06350.
Subsystem: thiamine diphosphate biosynthesis II (Bacillus)

- 4-Methyl-5--2-phosphoethyl-thiazole + 4-Amino-2-methyl-5-diphosphomethylpyrimidine → PPi + Thiamine phosphate in the cytosol. 2-methyl-4-amino-5-hydroxymethylpyrimidine-diphosphate:4-methyl-5-(2-phosphoethyl)-thiazole 2-methyl-4-aminopyridine-5-methenyltransferase (EC 2.5.1.3), encoded by KDHFCO_06350.
- H+ + 4-Amino-2-methyl-5-diphosphomethylpyrimidine + 2-(2-Carboxy-4-methylthiazol-5-yl)ethyl phosphate → PPi + CO2 + Thiamine phosphate in the cytosol. thiamine-phosphate diphosphorylase (EC 2.5.1.3), encoded by KDHFCO_06350.
Subsystem: thiamine diphosphate biosynthesis I (E. coli)

- 4-Methyl-5--2-phosphoethyl-thiazole + 4-Amino-2-methyl-5-diphosphomethylpyrimidine → PPi + Thiamine phosphate in the cytosol. 2-methyl-4-amino-5-hydroxymethylpyrimidine-diphosphate:4-methyl-5-(2-phosphoethyl)-thiazole 2-methyl-4-aminopyridine-5-methenyltransferase (EC 2.5.1.3), encoded by KDHFCO_06350.
- H+ + 4-Amino-2-methyl-5-diphosphomethylpyrimidine + 2-(2-Carboxy-4-methylthiazol-5-yl)ethyl phosphate → PPi + CO2 + Thiamine phosphate in the cytosol. thiamine-phosphate diphosphorylase (EC 2.5.1.3), encoded by KDHFCO_06350.
Subsystem: thiamine diphosphate biosynthesis III (Staphylococcus)

- 4-Methyl-5--2-phosphoethyl-thiazole + 4-Amino-2-methyl-5-diphosphomethylpyrimidine → PPi + Thiamine phosphate in the cytosol. 2-methyl-4-amino-5-hydroxymethylpyrimidine-diphosphate:4-methyl-5-(2-phosphoethyl)-thiazole 2-methyl-4-aminopyridine-5-methenyltransferase (EC 2.5.1.3), encoded by KDHFCO_06350.
- H+ + 4-Amino-2-methyl-5-diphosphomethylpyrimidine + 2-(2-Carboxy-4-methylthiazol-5-yl)ethyl phosphate → PPi + CO2 + Thiamine phosphate in the cytosol. thiamine-phosphate diphosphorylase (EC 2.5.1.3), encoded by KDHFCO_06350.
Subsystem: thiamine diphosphate biosynthesis IV (eukaryotes)

- 4-Carboxymuconolactone ⇌ H+ + 3-Carboxy-cis,cis-muconate in the cytosol. 2-Carboxy-2,5-dihydro-5-oxofuran-2-acetate lyase (decyclizing) (EC 5.5.1.2), encoded by KDHFCO_04125.
Subsystem: protocatechuate degradation II (ortho-cleavage pathway)

- H2O + Phytate → Phosphate + H+ + Inositol 1,2,3,5,6-pentakisphosphate in the cytosol. myo-inositol-hexakisphosphate 4-phosphohydrolase (EC 3.1.3.62, 3.1.3.26), encoded by KDHFCO_01915 or KDHFCO_01920 or KDHFCO_01925 or KDHFCO_02635.
- H2O + Phytate → Phosphate + 6 H+ + (1R,2R,3S,4R,5S,6S)-6-hydroxycyclohexane-1,2,3,4,5-pentayl pentakis(phosphate) in the cytosol. myo-inositol-hexakisphosphate 4-phosphohydrolase (EC 3.1.3.62, 3.1.3.26), encoded by KDHFCO_01915 or KDHFCO_01920 or KDHFCO_01925 or KDHFCO_02635.
Subsystem: phytate degradation I

- H2O + 1,8-Diazacyclotetradecane-2,9-dione ⇌ N-(6-Aminohexanoyl)-6-aminohexanoate in the cytosol. 1,8-Diazacyclotetradecane-2,9-dione lactamhydrolase (EC 3.5.2.12), encoded by KDHFCO_00945.
Subsystem: nylon-6 oligomer degradation

- ATP + Toxopyrimidine → H+ + ADP + 4-Amino-5-phosphomethyl-2-methylpyrimidine in the cytosol. ATP:4-amino-5-hydroxymethyl-2-methylpyrimidine 5-phosphotransferase (EC 2.7.1.49), encoded by KDHFCO_06345.
- H+ + ATP + 4-Amino-5-phosphomethyl-2-methylpyrimidine ⇌ ADP + 4-Amino-2-methyl-5-diphosphomethylpyrimidine in the cytosol. ATP:4-amino-2-methyl-5-phosphomethylpyrimidine phosphotransferase (EC 2.7.4.7), encoded by KDHFCO_06345.
Subsystem: hydroxymethylpyrimidine salvage

- ATP + 6-hydroxymethyl dihydropterin → H+ + AMP + 2-Amino-4-hydroxy-6-hydroxymethyl-7-8-dihydropteridinediphosphate in the cytosol. ATP:2-amino-4-hydroxy-6-hydroxymethyl-7,8-dihydropteridine 6'-pyrophosphotransferase (EC 2.7.6.3), encoded by KDHFCO_07010.
- ATP + 2-amino-6-[1-hydroxyethyl]-7-methyl-7,8-dihydropterin → 2 H+ + AMP + [1-(2-amino-7-methyl-4-oxo-7,8-dihydro-3H-pteridin-6-yl)]ethyl diphosphate in the cytosol. 2-amino-4-hydroxy-6-hydroxymethyldihydropteridine diphosphokinase (EC 2.7.6.3), encoded by KDHFCO_07010.
Subsystem: 6-hydroxymethyl-dihydropterin diphosphate biosynthesis II (Methanocaldococcus)

- ATP + 6-hydroxymethyl dihydropterin → H+ + AMP + 2-Amino-4-hydroxy-6-hydroxymethyl-7-8-dihydropteridinediphosphate in the cytosol. ATP:2-amino-4-hydroxy-6-hydroxymethyl-7,8-dihydropteridine 6'-pyrophosphotransferase (EC 2.7.6.3), encoded by KDHFCO_07010.
- ATP + 2-amino-6-[1-hydroxyethyl]-7-methyl-7,8-dihydropterin → 2 H+ + AMP + [1-(2-amino-7-methyl-4-oxo-7,8-dihydro-3H-pteridin-6-yl)]ethyl diphosphate in the cytosol. 2-amino-4-hydroxy-6-hydroxymethyldihydropteridine diphosphokinase (EC 2.7.6.3), encoded by KDHFCO_07010.
Subsystem: 6-hydroxymethyl-dihydropterin diphosphate biosynthesis V (Pyrococcus)

- NAD + Morphine ⇌ H+ + NADH + Morphinone in the cytosol. morphine:NAD+ 6-oxidoreductase (EC 1.1.1.218), encoded by KDHFCO_01455 or KDHFCO_01865 or KDHFCO_06540 or KDHFCO_10675.
- NADP + Morphine ⇌ H+ + NADPH + Morphinone in the cytosol. morphine:NAD(P)+ 6-oxidoreductase (EC 1.1.1.218), encoded by KDHFCO_01455 or KDHFCO_01865 or KDHFCO_06540 or KDHFCO_10675.
Subsystem: morphine biosynthesis

- D-Citramalate ⇌ H2O + Citraconate in the cytosol. (R)-2-Methylmalate hydro-lyase (EC 4.2.1.35), encoded by KDHFCO_06705 and KDHFCO_06715.
Subsystem: 2,5-xylenol and 3,5-xylenol degradation

- NAD + L-Rhamnofuranose ⇌ H+ + NADH + L-Rhamno-1,4-lactone in the cytosol. L-Rhamnofuranose:NAD+ 1-oxidoreductase (EC 1.1.1.173), encoded by KDHFCO_09250.
- NAD + L-Fucose ⇌ H+ + NADH + L-Fucono-1,5-lactone in the cytosol. L-fucose:NAD+ 1-oxidoreductase (EC 1.1.1.173), encoded by KDHFCO_09250.
Subsystem: L-rhamnose degradation II

- NAD + L-Rhamnofuranose ⇌ H+ + NADH + L-Rhamno-1,4-lactone in the cytosol. L-Rhamnofuranose:NAD+ 1-oxidoreductase (EC 1.1.1.173), encoded by KDHFCO_09250.
- NAD + L-Fucose ⇌ H+ + NADH + L-Fucono-1,5-lactone in the cytosol. L-fucose:NAD+ 1-oxidoreductase (EC 1.1.1.173), encoded by KDHFCO_09250.
Subsystem: L-rhamnose degradation III

- O-Acetyl-L-serine + 3,4-Dihydroxypyridine ⇌ 2 H+ + Acetate + 3-(3,4-Dihydroxypyridin-1-yl)-L-alanine in the cytosol. O3-Acetyl-L-serine acetate-lyase (adding 3,4-dihydroxypyridin-1-yl) (EC 2.5.1.52), encoded by KDHFCO_02640 or KDHFCO_09210.
Subsystem: mimosine biosynthesis

- 2-Oxoglutarate + phosphoserine ⇌ L-Glutamate + 3-Phosphonooxypyruvate in the cytosol. 3-Phosphoserine:2-oxoglutarate aminotransferase (EC 2.6.1.52), encoded by KDHFCO_03005.
- 2-Oxoglutarate + 4-(Phosphonooxy)-threonine ⇌ L-Glutamate + 2-Oxo-3-hydroxy-4-phosphobutanoate in the cytosol. O-Phospho-4-hydroxy-L-threonine:2-oxoglutarate aminotransferase (EC 2.6.1.52), encoded by KDHFCO_03005.
Subsystem: L-cysteine biosynthesis IX (Trichomonas vaginalis)

- 2-Oxoglutarate + N2-Succinyl-L-ornithine ⇌ L-Glutamate + N-Succinyl-L-glutamate 5-semialdehyde in the cytosol. N2-succinyl-L-ornithine:2-oxoglutarate 5-aminotransferase (EC 2.6.1.81), encoded by KDHFCO_09125.
Subsystem: L-arginine degradation II (AST pathway)

- S-Adenosyl-L-methionine + Zymosterol → H+ + S-Adenosyl-homocysteine + Fecosterol in the cytosol. S-Adenosyl-L-methionine:zymosterol C-methyltransferase (EC 2.1.1.41), encoded by KDHFCO_11185.
- S-Adenosyl-L-methionine + Cycloartenol → H+ + S-Adenosyl-homocysteine + 24-Methylenecycloartanol in the cytosol. rxn07312 (EC 2.1.1.41), encoded by KDHFCO_11185.
Subsystem: phytosterol biosynthesis (plants)

- S-Adenosyl-L-methionine + Zymosterol → H+ + S-Adenosyl-homocysteine + Fecosterol in the cytosol. S-Adenosyl-L-methionine:zymosterol C-methyltransferase (EC 2.1.1.41), encoded by KDHFCO_11185.
- S-Adenosyl-L-methionine + Cycloartenol → H+ + S-Adenosyl-homocysteine + 24-Methylenecycloartanol in the cytosol. rxn07312 (EC 2.1.1.41), encoded by KDHFCO_11185.
Subsystem: 24-epi-campesterol, fucosterol, and clionasterol biosynthesis (diatoms)

- S-Adenosyl-L-methionine + Zymosterol → H+ + S-Adenosyl-homocysteine + Fecosterol in the cytosol. S-Adenosyl-L-methionine:zymosterol C-methyltransferase (EC 2.1.1.41), encoded by KDHFCO_11185.
- S-Adenosyl-L-methionine + Cycloartenol → H+ + S-Adenosyl-homocysteine + 24-Methylenecycloartanol in the cytosol. rxn07312 (EC 2.1.1.41), encoded by KDHFCO_11185.
Subsystem: ergosterol biosynthesis I

- H+ + ATP + 4-Amino-5-phosphomethyl-2-methylpyrimidine ⇌ ADP + 4-Amino-2-methyl-5-diphosphomethylpyrimidine in the cytosol. ATP:4-amino-2-methyl-5-phosphomethylpyrimidine phosphotransferase (EC 2.7.4.7), encoded by KDHFCO_06345.
Subsystem: 4-amino-2-methyl-5-diphosphomethylpyrimidine biosynthesis

- H2O + LTD4 ⇌ Glycine + LTE4 in the cytosol. rxn03427 (EC 3.4.13.19), encoded by KDHFCO_01375 or KDHFCO_04935.
Subsystem: leukotriene biosynthesis

- H2O + LTD4 ⇌ Glycine + LTE4 in the cytosol. rxn03427 (EC 3.4.13.19), encoded by KDHFCO_01375 or KDHFCO_04935.
Subsystem: gliotoxin biosynthesis

- H2O + LTD4 ⇌ Glycine + LTE4 in the cytosol. rxn03427 (EC 3.4.13.19), encoded by KDHFCO_01375 or KDHFCO_04935.
Subsystem: peptido-conjugates in tissue regeneration biosynthesis

- H2O + LTD4 ⇌ Glycine + LTE4 in the cytosol. rxn03427 (EC 3.4.13.19), encoded by KDHFCO_01375 or KDHFCO_04935.
Subsystem: arachidonate metabolites biosynthesis

- 4 H2O + 4 ATP + 4 L-Glutamine + Adenosyl cobyrinate diamide → 4 Phosphate + 4 H+ + 4 ADP + 4 L-Glutamate + Adenosylcobyric acid in the cytosol. adenosylcobyric acid synthase (glutamine-hydrolysing) (EC 6.3.5.10), encoded by KDHFCO_07640.
Subsystem: adenosylcobinamide-GDP biosynthesis from cobyrinate a,c-diamide

- H2O + NAD + 4-Sulfobenzaldehyde ⇌ 2 H+ + NADH + 4-Sulfobenzoate in the cytosol. 4-formylbenzenesulfonate:NAD+ oxidoreductase (EC 1.2.1.62), encoded by KDHFCO_08510.
Subsystem: 4-toluenesulfonate degradation I

- NAD + 6-Hydroxyhexanoate ⇌ H+ + NADH + 6-Oxohexanoate in the cytosol. 6-Hydroxyhexanoate:NAD oxidoreductase (EC 1.1.1.258), encoded by KDHFCO_10325.
Subsystem: cyclohexanol degradation

- NAD + Formaldehyde + Mycothiol ⇌ H+ + NADH + S-Formylmycothiol in the cytosol. formaldehyde:NAD+ oxidoreductase (mycothiol-formylating) (EC 1.1.1.306, 1.2.1.66), no gene assigned.
- NAD + (1S,2R,3R,4S,5S,6R)-2,3,4,5,6-pentahydroxycyclohexyl 2-{[N-acetyl-S-(hydroxymethyl)-L-cysteinyl]amino}-2-deoxy-alpha-D-glucopyranoside ⇌ H+ + NADH + S-Formylmycothiol in the cytosol. S-(hydroxymethyl)mycothiol:NAD+ oxidoreductase (EC 1.1.1.306, 1.2.1.66), no gene assigned.
Subsystem: formaldehyde oxidation III (mycothiol-dependent)